One subsystem of SynechocystisPCC6803 (AuReMe/aureme_docker), a genome-scale metabolic model of Synechocystis sp. PCC 6803: 5 reactions and 6 genes.
The model file names no subsystems; reactions are grouped by the subsystem or pathway that their identifiers have in BiGG, VMH, KEGG or MetaCyc, so a group may be only a fragment of its pathway.

reaction | equation | compartment | EC | gene rule | PMID
R435 | (R)-S-Lactoylglutathione_cyt <=> Glutathione_cyt + Methylglyoxal_cyt | cytosol | - | slr0381 | -
R436 | H2O_cyt + (R)-S-Lactoylglutathione_cyt => Glutathione_cyt + (R)-Lactate_cyt | cytosol | - | sll1019 or slr1259 | -
R516 | NAD+_cyt + (R)-Lactate_cyt <=> H+_cyt + NADH_cyt + Pyruvate_cyt | cytosol | - | slr1556 | -
R506 | H2O_cyt + ATP_cyt + Pyruvate_cyt => Orthophosphate_cyt + Phosphoenolpyruvate_cyt + AMP_cyt | cytosol | - | slr0301 | -
R517 | (S)-Malate_cyt + NADP+_cyt => NADPH_cyt + H+_cyt + CO2_cyt + Pyruvate_cyt | cytosol | - | slr0721 | -

Subsystem: Pyruvate metabolism